AGORA2 Acinetobacter baumannii OIFC065: Others
Organism: Acinetobacter baumannii OIFC065
4 reactions and 8 genes.

- Malonate + H+ -> Acetate + CO2 in the cytosol. Malonate decarboxylase (EC 4.1.1.89), encoded by ACIN5065_RS12485 and unknown gene and ACIN5065_RS12490 and unknown gene and ACIN5065_RS12480 and unknown gene and ACIN5065_RS12470.
- NADP+ + Protein dithiol <-> H+ + NADPH + Protein disulfide in the cytosol. NADPH protein-disulfide oxidoreductase, encoded by ACIN5065_RS08360.
- Ubiquinone-8 + Tricarballylate -> cis-Aconitate + Ubiquinol-8 in the cytosol. Tricarballylate oxidase, encoded by ACIN5065_RS16025 and ACIN5065_RS16020.
- H2O + Peptide-L-methionine + Oxidized thioredoxin <-> Peptide-L-methionine (R)-S-oxide + Reduced thioredoxin in the cytosol. Peptide-methionine thioredoxin-disulfide S-oxidoreductase, encoded by ACIN5065_RS23215.

Genes: ACIN5065_RS12485, ACIN5065_RS12490, ACIN5065_RS12480, ACIN5065_RS12470, ACIN5065_RS08360, ACIN5065_RS16025, ACIN5065_RS16020, ACIN5065_RS23215